Pathway: Valine, leucine and isoleucine biosynthesis - Synechococcus sp. NB0720_010
KEGG pathway syno00290
Organism: Synechococcus sp. NB0720_010 (Prokaryotes > Bacteria > Cyanobacteriota > Synechococcus)
Genes are placed on KEGG's reference pathway by orthology. The organism may not use every step.
Only part of this genome's gene assignments is listed here.
Class: Metabolism > Amino acid metabolism

[Valine/isoleucine biosynthesis, pyruvate => valine / 2-oxobutanoate => isoleucine (module M00019, complete in this genome)]
1) Pyruvate => (S)-2-Acetolactate. (S)-2-Acetolactate + CO2 <=> 2 Pyruvate (R00226, EC 2.2.1.6). Catalysed by acetolactate synthase I/II/III large subunit: ilvB (LY254_00350), alsS (LY254_10500); acetolactate synthase I/III small subunit: ilvN (LY254_11695).
2) (S)-2-Acetolactate <=> 3-Hydroxy-3-methyl-2-oxobutanoic acid (R05071, EC 1.1.1.86). Catalysed by ketol-acid reductoisomerase: ilvC (LY254_05105).
3) 3-Hydroxy-3-methyl-2-oxobutanoic acid <=> (R)-2,3-Dihydroxy-3-methylbutanoate. (R)-2,3-Dihydroxy-3-methylbutanoate + NADP+ <=> 3-Hydroxy-3-methyl-2-oxobutanoic acid + NADPH + H+ (R04440, EC 1.1.1.86). Catalysed by ketol-acid reductoisomerase: ilvC.
* Alternative to steps 2-3: (S)-2-Acetolactate => (R)-2,3-Dihydroxy-3-methylbutanoate. (R)-2,3-Dihydroxy-3-methylbutanoate + NADP+ <=> (S)-2-Acetolactate + NADPH + H+ (R04439, EC 1.1.1.86). Catalysed by ketol-acid reductoisomerase: ilvC.
4) (R)-2,3-Dihydroxy-3-methylbutanoate => 3-Methyl-2-oxobutanoic acid. (R)-2,3-Dihydroxy-3-methylbutanoate <=> 3-Methyl-2-oxobutanoic acid + H2O (R04441, EC 4.2.1.9). Catalysed by dihydroxy-acid dehydratase: ilvD (LY254_01400).
5) 3-Methyl-2-oxobutanoic acid => L-Valine. Reaction R01214.
6) New starting compound: 2-Oxobutanoate => (S)-2-Aceto-2-hydroxybutanoate. Pyruvate + 2-Oxobutanoate <=> (S)-2-Aceto-2-hydroxybutanoate + CO2 (R08648, EC 2.2.1.6). Catalysed by acetolactate synthase I/II/III large subunit: ilvB, alsS; acetolactate synthase I/III small subunit: ilvN.
7) (S)-2-Aceto-2-hydroxybutanoate <=> (R)-3-Hydroxy-3-methyl-2-oxopentanoate (R05069, EC 1.1.1.86). Catalysed by ketol-acid reductoisomerase: ilvC.
8) (R)-3-Hydroxy-3-methyl-2-oxopentanoate <=> (R)-2,3-Dihydroxy-3-methylpentanoate. (R)-2,3-Dihydroxy-3-methylpentanoate + NADP+ <=> (R)-3-Hydroxy-3-methyl-2-oxopentanoate + NADPH + H+ (R05068, EC 1.1.1.86). Catalysed by ketol-acid reductoisomerase: ilvC.
9) (R)-2,3-Dihydroxy-3-methylpentanoate => (S)-3-Methyl-2-oxopentanoic acid. (R)-2,3-Dihydroxy-3-methylpentanoate <=> (S)-3-Methyl-2-oxopentanoic acid + H2O (R05070, EC 4.2.1.9). Catalysed by dihydroxy-acid dehydratase: ilvD.
10) (S)-3-Methyl-2-oxopentanoic acid => L-Isoleucine. Reaction R02199.

[Leucine biosynthesis, 2-oxoisovalerate => 2-oxoisocaproate (module M00432, complete in this genome)]
1) 3-Methyl-2-oxobutanoic acid + Acetyl-CoA => alpha-Isopropylmalate. alpha-Isopropylmalate + CoA <=> Acetyl-CoA + 3-Methyl-2-oxobutanoic acid + H2O (R01213, EC 2.3.3.13). Catalysed by 2-isopropylmalate synthase: LY254_04370.
2) alpha-Isopropylmalate <=> (2R,3S)-3-Isopropylmalate. alpha-Isopropylmalate <=> 2-Isopropylmaleate + H2O (R03968, EC 4.2.1.33). Catalysed by 3-isopropylmalate/(R)-2-methylmalate dehydratase large subunit: leuC (LY254_07025). Then: (2R,3S)-3-Isopropylmalate <=> 2-Isopropylmaleate + H2O (R04001, EC 4.2.1.33). Catalysed by 3-isopropylmalate/(R)-2-methylmalate dehydratase large subunit: leuC.
3) (2R,3S)-3-Isopropylmalate => 4-Methyl-2-oxopentanoate. (2R,3S)-3-Isopropylmalate + NAD+ <=> (2S)-2-Isopropyl-3-oxosuccinate + NADH + H+ (R04426, EC 1.1.1.85). Catalysed by 3-isopropylmalate dehydrogenase: leuB (LY254_02650). Then: 4-Methyl-2-oxopentanoate + CO2 <=> (2S)-2-Isopropyl-3-oxosuccinate (R01652). Non-enzymatic.

[Further reactions]
* L-Threonine => 2-Oxobutanoate. L-Threonine <=> 2-Oxobutanoate + Ammonia (R00996, EC 4.3.1.19). Catalysed by threonine dehydratase: ilvA (LY254_02300).
* (R)-2-Methylmalate => 2-Methylmaleate. (R)-2-Methylmalate <=> 2-Methylmaleate + H2O (R03896, EC 4.2.1.35). Catalysed by 3-isopropylmalate/(R)-2-methylmalate dehydratase large subunit: leuC.
* 2-Methylmaleate => D-erythro-3-Methylmalate. 2-Methylmaleate + H2O <=> D-erythro-3-Methylmalate (R03898, EC 4.2.1.35). Catalysed by 3-isopropylmalate/(R)-2-methylmalate dehydratase large subunit: leuC.
* D-erythro-3-Methylmalate => 2-Oxobutanoate. 2-Oxobutanoate + CO2 + NADH + H+ <=> D-erythro-3-Methylmalate + NAD+ (R00994, EC 1.1.1.85). Catalysed by 3-isopropylmalate dehydrogenase: leuB.

[Modules complete in this genome]
* Valine/isoleucine biosynthesis, pyruvate => valine / 2-oxobutanoate => isoleucine (M00019)
* Isoleucine biosynthesis, threonine => 2-oxobutanoate => isoleucine (M00570)
* Leucine biosynthesis, 2-oxoisovalerate => 2-oxoisocaproate (M00432)
